Pyrimidine metabolism in an organism or community that the file does not name
Subsystem of acMicro-1 (celawson87/reverseEcology), a genome-scale metabolic model of an organism or community that the file does not name. It holds 11 reactions and 8 genes.
The model file names no subsystems; reactions are grouped by the subsystem or pathway that their identifiers have in BiGG, VMH, KEGG or MetaCyc, so a group may be only a fragment of its pathway.

- ATP + dUDP <=> ADP + dUTP in the cytosol. ATP:nucleoside-diphosphate phosphatransferase (EC 2.7.4.6), encoded by acMicro-1_CDS_452.
- H2O + dUTP => PPi + dUMP in the cytosol. dUTP nucleotidohydrolase (EC 3.6.1.19, 3.6.1.23), encoded by acMicro-1_CDS_308.
- ATP + UDP <=> ADP + UTP in the cytosol. ATP:nucleoside-diphosphate phosphatransferase (EC 2.7.4.6), encoded by acMicro-1_CDS_452.
- ATP + CDP <=> ADP + CTP in the cytosol. ATP:nucleoside-diphosphate phosphatransferase (EC 2.7.4.6), encoded by acMicro-1_CDS_452.
- ATP + dCDP <=> ADP + dCTP in the cytosol. ATP:nucleoside-diphosphate phosphatransferase (EC 2.7.4.6), encoded by acMicro-1_CDS_452.
- Uracil + ribose-5-phosphate => H2O + Pseudouridine 5'-phosphate in the cytosol. Uracil hydro-lyase (adding D-ribose 5-phosphate) (EC 3.2.-.-, 4.2.1.70), encoded by unknown gene and acMicro-1_CDS_591.
- H2O + 2 ATP + L-Glutamine + H2CO3 => 2 ADP + Phosphate + L-Glutamate + H+ + Carbamoylphosphate in the cytosol. Carbon-dioxide:L-glutamine amido-ligase (ADP-forming, (EC 6.3.5.5), encoded by acMicro-1_CDS_53 and acMicro-1_CDS_54.
- ATP + dTDP <=> ADP + TTP in the cytosol. ATP:nucleoside-diphosphate phosphatransferase (EC 2.7.4.6), encoded by acMicro-1_CDS_452.
- NADPH + H+ + trdox <=> NADP + trdrd in the cytosol. TRDR (EC 1.6.4.5, 1.8.1.9), encoded by acMicro-1_CDS_353.
- PRPP + Orotate => PPi + Orotidylic acid in the cytosol. Orotidine-5'-phosphate:pyrophosphate phosphoribosyltransferase (EC 2.4.2.10), encoded by acMicro-1_CDS_329.
- H+ + Orotidylic acid => CO2 + UMP in the cytosol. Orotidine-5'-phosphate carboxy-lyase (EC 4.1.1.23), encoded by acMicro-1_CDS_55.